# Fatty acid metabolism - Candidatus Phycorickettsia trachydisci
KEGG pathway ptc01212
Organism: Candidatus Phycorickettsia trachydisci (Prokaryotes > Bacteria > Alphaproteobacteria > Phycorickettsia)
Projected from a reference pathway through KEGG orthologs, so not all of it need apply to this organism.
Class: Pathway map

Fatty acid biosynthesis, elongation (module M00083, complete in this genome):
Step 1: Acetyl-[acyl-carrier protein] + Malonyl-[acyl-carrier protein] => Acetoacetyl-[acp]. Acetyl-[acyl-carrier protein] + Malonyl-[acyl-carrier protein] <=> Acetoacetyl-[acp] + CO2 + Acyl-carrier protein (R04355, EC 2.3.1.179). Catalysed by 3-oxoacyl-[acyl-carrier-protein] synthase II: phytr_9310.
Step 2: Acetoacetyl-[acp] => (3R)-3-Hydroxybutanoyl-[acyl-carrier protein]. (3R)-3-Hydroxybutanoyl-[acyl-carrier protein] + NADP+ <=> Acetoacetyl-[acp] + NADPH + H+ (R04533, EC 1.1.1.100). Catalysed by 3-oxoacyl-[acyl-carrier protein] reductase: phytr_9330.
Step 3: (3R)-3-Hydroxybutanoyl-[acyl-carrier protein] => But-2-enoyl-[acyl-carrier protein]. (3R)-3-Hydroxybutanoyl-[acyl-carrier protein] <=> But-2-enoyl-[acyl-carrier protein] + H2O (R04428, EC 4.2.1.59). Catalysed by 3-hydroxyacyl-[acyl-carrier-protein] dehydratase: phytr_8250.
Step 4: But-2-enoyl-[acyl-carrier protein] => Butyryl-[acp]. Butyryl-[acp] + NAD+ <=> But-2-enoyl-[acyl-carrier protein] + NADH + H+ (R04429, EC 1.3.1.9). Catalysed by enoyl-[acyl-carrier protein] reductase I: phytr_1680. Alternatively: Butyryl-[acp] + NADP+ <=> But-2-enoyl-[acyl-carrier protein] + NADPH + H+ (R04430, EC 1.3.1.10). Catalysed by enoyl-[acyl-carrier protein] reductase I: phytr_1680.
Step 5: Butyryl-[acp] + Malonyl-[acyl-carrier protein] => 3-Oxohexanoyl-[acp]. Butyryl-[acp] + Malonyl-[acyl-carrier protein] <=> 3-Oxohexanoyl-[acp] + CO2 + Acyl-carrier protein (R04952, EC 2.3.1.179). Catalysed by 3-oxoacyl-[acyl-carrier-protein] synthase II: phytr_9310.
Step 6: 3-Oxohexanoyl-[acp] => (3R)-3-Hydroxyhexanoyl-[acyl-carrier protein]. (3R)-3-Hydroxyhexanoyl-[acyl-carrier protein] + NADP+ <=> 3-Oxohexanoyl-[acp] + NADPH + H+ (R04953, EC 1.1.1.100). Catalysed by 3-oxoacyl-[acyl-carrier protein] reductase: phytr_9330.
Step 7: (3R)-3-Hydroxyhexanoyl-[acyl-carrier protein] => trans-Hex-2-enoyl-[acp]. (3R)-3-Hydroxyhexanoyl-[acyl-carrier protein] <=> trans-Hex-2-enoyl-[acp] + H2O (R04954, EC 4.2.1.59). Catalysed by 3-hydroxyacyl-[acyl-carrier-protein] dehydratase: phytr_8250.
Step 8: trans-Hex-2-enoyl-[acp] => Hexanoyl-[acp]. Hexanoyl-[acp] + NAD+ <=> trans-Hex-2-enoyl-[acp] + NADH + H+ (R04955, EC 1.3.1.9). Catalysed by enoyl-[acyl-carrier protein] reductase I: phytr_1680. Alternatively: Hexanoyl-[acp] + NADP+ <=> trans-Hex-2-enoyl-[acp] + NADPH + H+ (R04956, EC 1.3.1.10). Catalysed by enoyl-[acyl-carrier protein] reductase I: phytr_1680.
Step 9: Hexanoyl-[acp] + Malonyl-[acyl-carrier protein] => 3-Oxooctanoyl-[acp]. Hexanoyl-[acp] + Malonyl-[acyl-carrier protein] <=> 3-Oxooctanoyl-[acp] + CO2 + Acyl-carrier protein (R04957, EC 2.3.1.179). Catalysed by 3-oxoacyl-[acyl-carrier-protein] synthase II: phytr_9310.
Step 10: 3-Oxooctanoyl-[acp] => (3R)-3-Hydroxyoctanoyl-[acyl-carrier protein]. (3R)-3-Hydroxyoctanoyl-[acyl-carrier protein] + NADP+ <=> 3-Oxooctanoyl-[acp] + NADPH + H+ (R04536, EC 1.1.1.100). Catalysed by 3-oxoacyl-[acyl-carrier protein] reductase: phytr_9330.
Step 11: (3R)-3-Hydroxyoctanoyl-[acyl-carrier protein] => trans-Oct-2-enoyl-[acp]. (3R)-3-Hydroxyoctanoyl-[acyl-carrier protein] <=> trans-Oct-2-enoyl-[acp] + H2O (R04537, EC 4.2.1.59). Catalysed by 3-hydroxyacyl-[acyl-carrier-protein] dehydratase: phytr_8250.
Step 12: trans-Oct-2-enoyl-[acp] => Octanoyl-[acp]. Octanoyl-[acp] + NAD+ <=> trans-Oct-2-enoyl-[acp] + NADH + H+ (R04958, EC 1.3.1.9). Catalysed by enoyl-[acyl-carrier protein] reductase I: phytr_1680. Alternatively: Octanoyl-[acp] + NADP+ <=> trans-Oct-2-enoyl-[acp] + NADPH + H+ (R04959, EC 1.3.1.10). Catalysed by enoyl-[acyl-carrier protein] reductase I: phytr_1680.
Step 13: Octanoyl-[acp] + Malonyl-[acyl-carrier protein] => 3-Oxodecanoyl-[acp]. Octanoyl-[acp] + Malonyl-[acyl-carrier protein] <=> 3-Oxodecanoyl-[acp] + CO2 + Acyl-carrier protein (R04960, EC 2.3.1.179). Catalysed by 3-oxoacyl-[acyl-carrier-protein] synthase II: phytr_9310.
Step 14: 3-Oxodecanoyl-[acp] => (3R)-3-Hydroxydecanoyl-[acyl-carrier protein]. (3R)-3-Hydroxydecanoyl-[acyl-carrier protein] + NADP+ <=> 3-Oxodecanoyl-[acp] + NADPH (R04534, EC 1.1.1.100). Catalysed by 3-oxoacyl-[acyl-carrier protein] reductase: phytr_9330.
Step 15: (3R)-3-Hydroxydecanoyl-[acyl-carrier protein] => trans-Dec-2-enoyl-[acp]. (3R)-3-Hydroxydecanoyl-[acyl-carrier protein] <=> trans-Dec-2-enoyl-[acp] + H2O (R04535, EC 4.2.1.59). Catalysed by 3-hydroxyacyl-[acyl-carrier-protein] dehydratase: phytr_8250.
Step 16: trans-Dec-2-enoyl-[acp] => Decanoyl-[acp]. Decanoyl-[acp] + NAD+ <=> trans-Dec-2-enoyl-[acp] + NADH + H+ (R04961, EC 1.3.1.9). Catalysed by enoyl-[acyl-carrier protein] reductase I: phytr_1680. Alternatively: Decanoyl-[acp] + NADP+ <=> trans-Dec-2-enoyl-[acp] + NADPH + H+ (R04962, EC 1.3.1.10). Catalysed by enoyl-[acyl-carrier protein] reductase I: phytr_1680.
Step 17: Decanoyl-[acp] + Malonyl-[acyl-carrier protein] => 3-Oxododecanoyl-[acp]. Decanoyl-[acp] + Malonyl-[acyl-carrier protein] <=> 3-Oxododecanoyl-[acp] + CO2 + Acyl-carrier protein (R04963, EC 2.3.1.179). Catalysed by 3-oxoacyl-[acyl-carrier-protein] synthase II: phytr_9310.
Step 18: 3-Oxododecanoyl-[acp] => (3R)-3-Hydroxydodecanoyl-[acyl-carrier protein]. (3R)-3-Hydroxydodecanoyl-[acyl-carrier protein] + NADP+ <=> 3-Oxododecanoyl-[acp] + NADPH + H+ (R04964, EC 1.1.1.100). Catalysed by 3-oxoacyl-[acyl-carrier protein] reductase: phytr_9330.
Step 19: (3R)-3-Hydroxydodecanoyl-[acyl-carrier protein] => trans-Dodec-2-enoyl-[acp]. (3R)-3-Hydroxydodecanoyl-[acyl-carrier protein] <=> trans-Dodec-2-enoyl-[acp] + H2O (R04965, EC 4.2.1.59). Catalysed by 3-hydroxyacyl-[acyl-carrier-protein] dehydratase: phytr_8250.
Step 20: trans-Dodec-2-enoyl-[acp] => Dodecanoyl-[acyl-carrier protein]. Dodecanoyl-[acyl-carrier protein] + NAD+ <=> trans-Dodec-2-enoyl-[acp] + NADH + H+ (R04724, EC 1.3.1.9). Catalysed by enoyl-[acyl-carrier protein] reductase I: phytr_1680. Alternatively: Dodecanoyl-[acyl-carrier protein] + NADP+ <=> trans-Dodec-2-enoyl-[acp] + NADPH + H+ (R04725, EC 1.3.1.10). Catalysed by enoyl-[acyl-carrier protein] reductase I: phytr_1680.
Step 21: Dodecanoyl-[acyl-carrier protein] + Malonyl-[acyl-carrier protein] => 3-Oxotetradecanoyl-[acp]. Dodecanoyl-[acyl-carrier protein] + Malonyl-[acyl-carrier protein] <=> 3-Oxotetradecanoyl-[acp] + CO2 + Acyl-carrier protein (R04726, EC 2.3.1.179). Catalysed by 3-oxoacyl-[acyl-carrier-protein] synthase II: phytr_9310.
Step 22: 3-Oxotetradecanoyl-[acp] => (3R)-3-Hydroxytetradecanoyl-[acyl-carrier protein]. (3R)-3-Hydroxytetradecanoyl-[acyl-carrier protein] + NADP+ <=> 3-Oxotetradecanoyl-[acp] + NADPH + H+ (R04566, EC 1.1.1.100). Catalysed by 3-oxoacyl-[acyl-carrier protein] reductase: phytr_9330.
Step 23: (3R)-3-Hydroxytetradecanoyl-[acyl-carrier protein] => trans-Tetradec-2-enoyl-[acp]. (3R)-3-Hydroxytetradecanoyl-[acyl-carrier protein] <=> trans-Tetradec-2-enoyl-[acp] + H2O (R04568, EC 4.2.1.59). Catalysed by 3-hydroxyacyl-[acyl-carrier-protein] dehydratase: phytr_8250.
Step 24: trans-Tetradec-2-enoyl-[acp] => Tetradecanoyl-[acp]. Tetradecanoyl-[acp] + NAD+ <=> trans-Tetradec-2-enoyl-[acp] + NADH + H+ (R04966, EC 1.3.1.9). Catalysed by enoyl-[acyl-carrier protein] reductase I: phytr_1680. Alternatively: Tetradecanoyl-[acp] + NADP+ <=> trans-Tetradec-2-enoyl-[acp] + NADPH + H+ (R04967, EC 1.3.1.10). Catalysed by enoyl-[acyl-carrier protein] reductase I: phytr_1680.
Step 25: Tetradecanoyl-[acp] + Malonyl-[acyl-carrier protein] => 3-Oxohexadecanoyl-[acp]. Tetradecanoyl-[acp] + Malonyl-[acyl-carrier protein] <=> 3-Oxohexadecanoyl-[acp] + CO2 + Acyl-carrier protein (R04968, EC 2.3.1.179). Catalysed by 3-oxoacyl-[acyl-carrier-protein] synthase II: phytr_9310.
Step 26: 3-Oxohexadecanoyl-[acp] => (3R)-3-Hydroxypalmitoyl-[acyl-carrier protein]. (3R)-3-Hydroxypalmitoyl-[acyl-carrier protein] + NADP+ <=> 3-Oxohexadecanoyl-[acp] + NADPH + H+ (R04543, EC 1.1.1.100). Catalysed by 3-oxoacyl-[acyl-carrier protein] reductase: phytr_9330.
Step 27: (3R)-3-Hydroxypalmitoyl-[acyl-carrier protein] => trans-Hexadec-2-enoyl-[acp]. (3R)-3-Hydroxypalmitoyl-[acyl-carrier protein] <=> trans-Hexadec-2-enoyl-[acp] + H2O (R04544, EC 4.2.1.59). Catalysed by 3-hydroxyacyl-[acyl-carrier-protein] dehydratase: phytr_8250.
Step 28: trans-Hexadec-2-enoyl-[acp] => Hexadecanoyl-[acp]. Hexadecanoyl-[acp] + NAD+ <=> trans-Hexadec-2-enoyl-[acp] + NADH + H+ (R04969, EC 1.3.1.9). Catalysed by enoyl-[acyl-carrier protein] reductase I: phytr_1680. Alternatively: Hexadecanoyl-[acp] + NADP+ <=> trans-Hexadec-2-enoyl-[acp] + NADPH + H+ (R04970, EC 1.3.1.10). Catalysed by enoyl-[acyl-carrier protein] reductase I: phytr_1680.

Fatty acid biosynthesis, initiation (module M00082, partly present):
Step 1: Acetyl-CoA => Malonyl-CoA. Reaction R00742. No gene is listed for this step.
Step 2: Malonyl-CoA => Malonyl-[acyl-carrier protein]. Malonyl-CoA + Acyl-carrier protein <=> CoA + Malonyl-[acyl-carrier protein] (R01626, EC 2.3.1.39). Catalysed by [acyl-carrier-protein] S-malonyltransferase: phytr_4470.
Step 3: From the substrate of step 1: Acetyl-CoA => Acetyl-[acyl-carrier protein]. Reaction R01624. No gene is listed for this step.
Step 4: Acetyl-[acyl-carrier protein] + Malonyl-[acyl-carrier protein] => Acetoacetyl-[acp]. Reaction R04355 (phytr_9310), as in step 1 of module M00083.
- Alternative to steps 3-4: Acetyl-CoA + Malonyl-[acyl-carrier protein] => Acetoacetyl-[acp]. Acetyl-CoA + Malonyl-[acyl-carrier protein] <=> Acetoacetyl-[acp] + CoA + CO2 (R10707, EC 2.3.1.180). Catalysed by 3-oxoacyl-[acyl-carrier-protein] synthase III: phytr_4280.

Further reactions:
- (S)-3-Hydroxyhexadecanoyl-CoA <=> 3-Oxopalmitoyl-CoA. (S)-3-Hydroxyhexadecanoyl-CoA + NAD+ <=> 3-Oxopalmitoyl-CoA + NADH + H+ (R04737, EC 1.1.1.35). Catalysed by 3-hydroxyacyl-CoA dehydrogenase: phytr_1770.
- (S)-3-Hydroxytetradecanoyl-CoA <=> 3-Oxotetradecanoyl-CoA. (S)-3-Hydroxytetradecanoyl-CoA + NAD+ <=> 3-Oxotetradecanoyl-CoA + NADH (R04739, EC 1.1.1.35). Catalysed by 3-hydroxyacyl-CoA dehydrogenase: phytr_1770.
- (S)-3-Hydroxydodecanoyl-CoA <=> 3-Oxododecanoyl-CoA. (S)-3-Hydroxydodecanoyl-CoA + NAD+ <=> 3-Oxododecanoyl-CoA + NADH + H+ (R04741, EC 1.1.1.35). Catalysed by 3-hydroxyacyl-CoA dehydrogenase: phytr_1770.
- (S)-Hydroxydecanoyl-CoA <=> 3-Oxodecanoyl-CoA. (S)-Hydroxydecanoyl-CoA + NAD+ <=> 3-Oxodecanoyl-CoA + NADH + H+ (R04743, EC 1.1.1.35). Catalysed by 3-hydroxyacyl-CoA dehydrogenase: phytr_1770.
- (S)-3-Hydroxyoctanoyl-CoA <=> 3-Oxooctanoyl-CoA. (S)-3-Hydroxyoctanoyl-CoA + NAD+ <=> 3-Oxooctanoyl-CoA + NADH + H+ (R04745, EC 1.1.1.35). Catalysed by 3-hydroxyacyl-CoA dehydrogenase: phytr_1770.
- (S)-Hydroxyhexanoyl-CoA <=> 3-Oxohexanoyl-CoA. (S)-Hydroxyhexanoyl-CoA + NAD+ <=> 3-Oxohexanoyl-CoA + NADH + H+ (R04748, EC 1.1.1.35). Catalysed by 3-hydroxyacyl-CoA dehydrogenase: phytr_1770.
- 3-Oxohexanoyl-CoA <=> Butanoyl-CoA + Acetyl-CoA. Acetyl-CoA + Butanoyl-CoA <=> CoA + 3-Oxohexanoyl-CoA (R01177, EC 2.3.1.9). Catalysed by acetyl-CoA C-acetyltransferase: phytr_7100.
- (S)-3-Hydroxybutanoyl-CoA <=> Acetoacetyl-CoA. (S)-3-Hydroxybutanoyl-CoA + NAD+ <=> Acetoacetyl-CoA + NADH + H+ (R01975, EC 1.1.1.35). Catalysed by 3-hydroxyacyl-CoA dehydrogenase: phytr_1770.
- Acetoacetyl-CoA <=> Acetyl-CoA. 2 Acetyl-CoA <=> CoA + Acetoacetyl-CoA (R00238, EC 2.3.1.9). Catalysed by acetyl-CoA C-acetyltransferase: phytr_7100.
- Hexadecanoyl-[acp] => 3-Oxostearoyl-[acp]. Hexadecanoyl-[acp] + Malonyl-[acyl-carrier protein] <=> 3-Oxostearoyl-[acp] + Acyl-carrier protein + CO2 (R07762, EC 2.3.1.179). Catalysed by 3-oxoacyl-[acyl-carrier-protein] synthase II: phytr_9310.
- 3-Oxostearoyl-[acp] => (3R)-3-Hydroxyoctadecanoyl-[acyl-carrier protein]. 3-Oxostearoyl-[acp] + NADPH + H+ <=> (3R)-3-Hydroxyoctadecanoyl-[acyl-carrier protein] + NADP+ (R07763, EC 1.1.1.100). Catalysed by 3-oxoacyl-[acyl-carrier protein] reductase: phytr_9330.
- (3R)-3-Hydroxyoctadecanoyl-[acyl-carrier protein] => (2E)-Octadecenoyl-[acp]. (3R)-3-Hydroxyoctadecanoyl-[acyl-carrier protein] <=> (2E)-Octadecenoyl-[acp] + H2O (R07764, EC 2.3.1.-, 4.2.1.-). Catalysed by 3-hydroxyacyl-[acyl-carrier-protein] dehydratase: phytr_8250.
- (2E)-Octadecenoyl-[acp] => Octadecanoyl-[acyl-carrier protein]. (2E)-Octadecenoyl-[acp] + NADH + H+ <=> Octadecanoyl-[acyl-carrier protein] + NAD+ (R07765, EC 1.3.1.9). Catalysed by enoyl-[acyl-carrier protein] reductase I: phytr_1680.
- Links Stearoyl-CoA and Oleoyl-CoA. Stearoyl-CoA + 2 Ferrocytochrome b5 + Oxygen + 2 H+ <=> Oleoyl-CoA + 2 Ferricytochrome b5 + 2 H2O (R02222, EC 1.14.19.1). Catalysed by stearoyl-CoA desaturase (Delta-9 desaturase): phytr_6200.

Modules complete in this genome:
- Fatty acid biosynthesis, elongation (M00083)
